lipid IVA biosynthesis (P. gingivalis) in an organism or community that the file does not name
Subsystem of bin_084 (David-Lee86/min-com-choc), a genome-scale metabolic model of an organism or community that the file does not name. It holds 9 reactions and 8 genes.

reaction | equation | compartment | EC | gene rule | PMID
RXN-22246 | (3R)-3-hydroxyhexadecanoyl-[acp] + UDP-N-acetyl-α-D-glucosamine => UDP-3-O-[(3R)-3-hydroxyhexanoyl]-N-acetyl-α-D-glucosamine + a soluble [acyl-carrier protein] | cytosol | - | bin_084_contig2_428173_428961_+ | -
RXN-22247 | UDP-3-O-[(3R)-3-hydroxyhexanoyl]-N-acetyl-α-D-glucosamine + H2O => UDP-3-O-[(3R)-3-hydroxy-hexadecanoyl]-α-D-glucosamine + acetate | cytosol | - | bin_084_contig2_355192_356109_+ | -
RXN-22245 | a (3R)-3-hydroxy-15-methylhexanoyl-[acp] + UDP-3-O-[(3R)-3-hydroxy-hexadecanoyl]-α-D-glucosamine => UDP-2-N-[(3R)-3-hydroxy-16-methylhexadecanoyl]-3-O-[(3R)-3-hydroxyhexadecanoyl]-α-D-glucosamine + a soluble [acyl-carrier protein] + H+ | cytosol | - | bin_084_contig2_426524_427549_+ | -
RXN-22239 | UDP-2-N-[(3R)-3-hydroxy-16-methylhexadecanoyl]-3-O-[(3R)-3-hydroxyhexadecanoyl]-α-D-glucosamine + H2O => lipid X (P. gingivalis) + UMP + 2 H+ | cytosol | - | (bin_084_contig1_664094_664384_+) or (bin_084_contig1_664330_664773_+) | -
RXN-22237 | lipid X (P. gingivalis) + UDP-2-N-[(3R)-3-hydroxy-15-methylhexadecanoyl]-3-O-[(3R)-3-hydroxy-13-methyltetradecanoyl]-α-D-glucosamine => lipid A disaccharide (P. gingivalis) + UDP + H+ | cytosol | - | bin_084_contig2_428965_430110_+ | -
RXN-22238 | lipid A disaccharide (P. gingivalis) + ATP => lipid IVA (P. gingivalis) + ADP + H+ | cytosol | - | (bin_084_contig1_443346_443999_-) or (bin_084_contig1_443017_443382_-) | -
RXN-22244 | UDP-N-acetyl-α-D-glucosamine + a (3R)-3-hydroxy-13-methyltetradecanoyl-[acp] => UDP-3-O-[(3R)-3-hydroxy-13-methyltetradecanoyl]-N-acetyl-α-D-glucosamine + a soluble [acyl-carrier protein] | cytosol | - | bin_084_contig2_428173_428961_+ | -
RXN-22242 | UDP-3-O-[(3R)-3-hydroxy-13-methyltetradecanoyl]-N-acetyl-α-D-glucosamine + H2O => UDP-3-O-[(3R)-3-hydroxy-13-methyltetradecanoyl]-α-D-glucosamine + acetate | cytosol | - | bin_084_contig2_355192_356109_+ | -
RXN-22241 | a (3R)-3-hydroxy-15-methylhexanoyl-[acp] + UDP-3-O-[(3R)-3-hydroxy-13-methyltetradecanoyl]-α-D-glucosamine => UDP-2-N-[(3R)-3-hydroxy-15-methylhexadecanoyl]-3-O-[(3R)-3-hydroxy-13-methyltetradecanoyl]-α-D-glucosamine + a soluble [acyl-carrier protein] + H+ | cytosol | - | bin_084_contig2_426524_427549_+ | -

Genes: bin_084_contig1_443346_443999_-, bin_084_contig1_443017_443382_-, bin_084_contig2_428965_430110_+, bin_084_contig2_428173_428961_+, bin_084_contig1_664094_664384_+, bin_084_contig1_664330_664773_+, bin_084_contig2_426524_427549_+, bin_084_contig2_355192_356109_+